filtered-Reactions.tbl (DriesClose/Validation-PaRMMoSaHN): GDP-glucose biosynthesis
Organism: an organism or community that the file does not name
5 reactions and 2 genes.

1. alpha-D-Glucose 1-phosphate 1,6-phosphomutase (rxn00704_c0), EC 5.4.2.2, 2.7.5.1
   Glucose-1-phosphate ⇌ D-glucose-6-phosphate  (cytosol)
   Genes: NOEMGP_11010

2. D-Ribose 1,5-phosphomutase (rxn00778_c0), EC 5.4.2.7, 2.7.5.6
   Ribose 1-phosphate ⇌ ribose-5-phosphate  (cytosol)
   Genes: NOEMGP_05600 or NOEMGP_11010

3. alpha-D-Hexose 1-phosphate 1,6-phosphomutase (rxn02379_c0), EC 5.4.2.2, 2.7.5.1
   alpha-D-Hexose 1-phosphate ⇌ alpha-D-Hexose 6-phosphate  (cytosol)
   Genes: NOEMGP_11010

4. alpha-D-glucose 1,6-phosphomutase (rxn12204_c0), EC 5.4.2.2, 2.7.5.1
   Glucose-1-phosphate ⇌ beta-D-Glucose 6-phosphate  (cytosol)
   Genes: NOEMGP_11010

5. D-Ribose 1,5-phosphomutase (rxn15115_c0), EC 5.4.2.7, 2.7.5.6
   Ribose 1-phosphate ⇌ alpha-D-Ribose 5-phosphate  (cytosol)
   Genes: NOEMGP_05600 or NOEMGP_11010

Genes: NOEMGP_11010, NOEMGP_05600